A KEGG organism pathway
Organism: Elizabethkingia sp. JS20170427COW (Prokaryotes > Bacteria > Bacteroidota > Elizabethkingia)
Derived from the reference map by orthology, which does not show that the pathway is active here.

Reaction sequence 1:
1. L-Methionine => S-Adenosyl-L-methionine. Orthophosphate + Diphosphate + S-Adenosyl-L-methionine <=> ATP + L-Methionine + H2O (R00177, EC 2.5.1.6). Catalysed by S-adenosylmethionine synthetase: FGE20_04165.
2. S-Adenosyl-L-methionine => S-Adenosyl-L-homocysteine. S-Adenosyl-L-methionine + DNA cytosine <=> S-Adenosyl-L-homocysteine + 5-Methylcytosine in DNA (R04858, EC 2.1.1.37). Catalysed by DNA (cytosine-5)-methyltransferase 1: FGE20_00040, FGE20_08795, FGE20_11900, dcm (FGE20_11970), FGE20_12010.
3. S-Adenosyl-L-homocysteine => L-Homocysteine. S-Adenosyl-L-homocysteine + H2O <=> Adenosine + L-Homocysteine (R00192, EC 3.13.2.1). Catalysed by adenosylhomocysteinase: FGE20_02455.
4. L-Serine + L-Homocysteine => L-Cystathionine. L-Serine + L-Homocysteine <=> L-Cystathionine + H2O (R01290, EC 4.2.1.22). Catalysed by cystathionine beta-synthase: FGE20_02265, FGE20_07885.

Reaction sequence 2:
1. L-Serine <=> O-Acetyl-L-serine. L-Serine + Acetyl-CoA <=> O-Acetyl-L-serine + CoA (R00586, EC 2.3.1.30). Catalysed by serine O-acetyltransferase: FGE20_06550, FGE20_07390.
2. O-Acetyl-L-serine + Hydrogen sulfide => L-Cysteine. O-Acetyl-L-serine + Hydrogen sulfide <=> L-Cysteine + Acetate (R00897, EC 2.5.1.47). Catalysed by cysteine synthase: cysK (FGE20_07395).

Reaction sequence 3 (genes listed for only part of it):
1. L-Aspartate => 4-Phospho-L-aspartate. ATP + L-Aspartate <=> ADP + 4-Phospho-L-aspartate (R00480, EC 2.7.2.4). Catalysed by aspartate kinase: FGE20_07285; bifunctional aspartokinase / homoserine dehydrogenase 1: thrA (FGE20_11270).
2. 4-Phospho-L-aspartate => L-Aspartate 4-semialdehyde. L-Aspartate 4-semialdehyde + Orthophosphate + NADP+ <=> 4-Phospho-L-aspartate + NADPH + H+ (R02291, EC 1.2.1.11). Catalysed by aspartate-semialdehyde dehydrogenase: FGE20_04125.
3. L-Aspartate 4-semialdehyde <=> L-Homoserine. L-Homoserine + NAD+ <=> L-Aspartate 4-semialdehyde + NADH + H+ (R01773, EC 1.1.1.3). Catalysed by bifunctional aspartokinase / homoserine dehydrogenase 1: thrA. Alternatively: L-Homoserine + NADP+ <=> L-Aspartate 4-semialdehyde + NADPH + H+ (R01775, EC 1.1.1.3). Catalysed by bifunctional aspartokinase / homoserine dehydrogenase 1: thrA.
4. L-Homoserine <=> O-Succinyl-L-homoserine. Reaction R01777. No gene is listed for this step.
5. O-Succinyl-L-homoserine => L-Cystathionine. Reaction R03260. No gene is listed for this step.
6. From the product of step 3: L-Homoserine => O-Phospho-L-homoserine. ATP + L-Homoserine <=> ADP + O-Phospho-L-homoserine (R01771, EC 2.7.1.39). Catalysed by homoserine kinase: FGE20_11275.
7. O-Phospho-L-homoserine => L-Cystathionine. Reaction R13363. No gene is listed for this step.
8. L-Cystathionine => L-Homocysteine. L-Cystathionine + H2O <=> L-Homocysteine + Ammonia + Pyruvate (R01286, EC 4.4.1.13). Catalysed by cysteine-S-conjugate beta-lyase: FGE20_08380.
9. L-Homocysteine => L-Methionine. 5-Methyltetrahydrofolate + L-Homocysteine <=> Tetrahydrofolate + L-Methionine (R00946, EC 2.1.1.13). Catalysed by 5-methyltetrahydrofolate--homocysteine methyltransferase: metH (FGE20_03380), FGE20_03390. Alternatively: 5-Methyltetrahydropteroyltri-L-glutamate + L-Homocysteine <=> Tetrahydropteroyltri-L-glutamate + L-Methionine (R04405, EC 2.1.1.14). Catalysed by 5-methyltetrahydropteroyltriglutamate--homocysteine methyltransferase: metE (FGE20_10610).

Further reactions:
5'-Methylthioadenosine => 5-Methylthio-D-ribose. 5'-Methylthioadenosine + H2O <=> Adenine + 5-Methylthio-D-ribose (R01401, EC 3.2.2.9). Catalysed by adenosylhomocysteine nucleosidase: FGE20_04915.
S-Adenosyl-L-homocysteine => S-Ribosyl-L-homocysteine. S-Adenosyl-L-homocysteine + H2O <=> S-Ribosyl-L-homocysteine + Adenine (R00194, EC 3.2.2.9). Catalysed by adenosylhomocysteine nucleosidase: FGE20_04915.
Methanethiol => L-Methionine. O-Acetyl-L-homoserine + Methanethiol <=> L-Methionine + Acetate (R00651, EC 2.5.1.49). Catalysed by O-acetylhomoserine (thiol)-lyase: FGE20_03540.
O-Acetyl-L-homoserine => L-Homocysteine. O-Acetyl-L-homoserine + Hydrogen sulfide <=> L-Homocysteine + Acetate (R01287, EC 2.5.1.49). Catalysed by O-acetylhomoserine (thiol)-lyase: FGE20_03540.
O-Acetyl-L-homoserine => L-Homocysteine. O-Acetyl-L-homoserine + Thiosulfate + Thioredoxin + H+ <=> L-Homocysteine + Sulfite + Thioredoxin disulfide + Acetate (R02026). Catalysed by O-acetylhomoserine (thiol)-lyase: FGE20_03540.
2-Oxobutanoate <=> (S)-2-Aminobutanoate. (S)-2-Aminobutanoate + 2-Oxoglutarate <=> 2-Oxobutanoate + L-Glutamate (R10991, EC 2.6.1.42). Catalysed by branched-chain amino acid aminotransferase: FGE20_11265.
O-Succinyl-L-homoserine => L-Homocysteine. O-Succinyl-L-homoserine + Hydrogen sulfide <=> L-Homocysteine + Succinate (R01288, EC 2.5.1.-). Catalysed by O-succinylhomoserine sulfhydrylase: FGE20_03395.
L-Cysteine <=> Pyruvate. L-Cysteine + H2O <=> Hydrogen sulfide + Pyruvate + Ammonia (R00782, EC 4.4.1.13). Catalysed by cysteine-S-conjugate beta-lyase: FGE20_08380.
3-Sulfino-L-alanine => 3-Sulfinylpyruvate. 3-Sulfino-L-alanine + 2-Oxoglutarate <=> 3-Sulfinylpyruvate + L-Glutamate (R02619, EC 2.6.1.1). Catalysed by aspartate aminotransferase: FGE20_01215, FGE20_02785, FGE20_10555.
L-Cysteine <=> Mercaptopyruvate. L-Cysteine + 2-Oxoglutarate <=> Mercaptopyruvate + Glutamate (R00896, EC 2.6.1.1). Catalysed by aspartate aminotransferase: FGE20_01215, FGE20_02785, FGE20_10555.
L-Cysteate <=> 3-Sulfopyruvate. L-Cysteate + 2-Oxoglutarate <=> 3-Sulfopyruvate + L-Glutamate (R02433, EC 2.6.1.1). Catalysed by aspartate aminotransferase: FGE20_01215, FGE20_02785, FGE20_10555.
L-Cystine => Thiocysteine. L-Cystine + H2O <=> Pyruvate + Ammonia + Thiocysteine (R02408, EC 4.4.1.13). Catalysed by cysteine-S-conjugate beta-lyase: FGE20_08380.
L-Serine => Dehydroalanine. L-Serine <=> Dehydroalanine + H2O (R00590, EC 4.3.1.17). Catalysed by L-serine dehydratase: FGE20_10115.
O-Phospho-L-serine <=> 3-Phosphonooxypyruvate. O-Phospho-L-serine + 2-Oxoglutarate <=> 3-Phosphonooxypyruvate + L-Glutamate (R04173, EC 2.6.1.52). Catalysed by phosphoserine aminotransferase: serC (FGE20_00085).
3-Phosphonooxypyruvate <=> 3-Phospho-D-glycerate. 3-Phospho-D-glycerate + NAD+ <=> 3-Phosphonooxypyruvate + NADH + H+ (R01513, EC 1.1.1.95). Catalysed by D-3-phosphoglycerate dehydrogenase / 2-oxoglutarate reductase: FGE20_00090, FGE20_05695, FGE20_08240.
O-Phospho-L-serine => L-Cysteine. O-Phospho-L-serine + Hydrogen sulfide <=> L-Cysteine + Orthophosphate (R07274, EC 2.5.1.47). Catalysed by cysteine synthase: cysK.
1-Aminocyclopropane-1-carboxylate => 2-Oxobutanoate. 1-Aminocyclopropane-1-carboxylate + H2O <=> 2-Oxobutanoate + Ammonia (R00997, EC 3.5.99.7). Catalysed by 1-aminocyclopropane-1-carboxylate deaminase: FGE20_01985.
O-Acetyl-L-serine => S-Sulfo-L-cysteine. O-Acetyl-L-serine + Thiosulfate <=> S-Sulfo-L-cysteine + Acetate (R03132, EC 2.5.1.144). Catalysed by S-sulfo-L-cysteine synthase (O-acetyl-L-serine-dependent): cysM (FGE20_03825).
L-Methionine S-oxide => L-Methionine. L-Methionine + Thioredoxin disulfide + H2O <=> L-Methionine S-oxide + Thioredoxin (R02025, EC 1.8.4.14). Catalysed by L-methionine (R)-S-oxide reductase: FGE20_01615.
(2R)-3-Sulfolactate <=> 3-Sulfopyruvate. (2R)-3-Sulfolactate + NAD+ <=> 3-Sulfopyruvate + NADH + H+ (R07136, EC 1.1.1.37). Catalysed by malate dehydrogenase: FGE20_07895.

The pathway described above: Cysteine and methionine metabolism - Elizabethkingia sp. JS20170427COW
KEGG pathway elt00270
Class: Metabolism > Amino acid metabolism

Modules complete in this genome:
Cysteine biosynthesis, serine => cysteine (M00021)
Methionine degradation (M00035)
